# Cardiolipin Biosynthesis CL(i-13:0/a-17:0/i-13:0/i-16:0) (SMP0056046, PW056964)

Organism: Homo sapiens
Category: Disease

## Summary
Cardiolipin (CL) is an important component of the inner mitochondrial membrane where it constitutes about 20% of the total lipid composition. It is essential for the optimal function of numerous enzymes that are involved in mitochondrial energy metabolism. (Wikipedia) Cardiolipin biosynthesis occurs mainly in the mitochondria, but there also exists an alternative synthesis route for CDP-diacylglycerol that takes place in the endoplasmic reticulum. This second route may supplement this pathway. All membrane-localized enzymes are coloured dark green in the image. First, dihydroxyacetone phosphate (or glycerone phosphate) from glycolysis is used by the cytosolic enzyme glycerol-3-phosphate dehydrogenase [NAD(+)] to synthesize sn-glycerol 3-phosphate. Second, the mitochondrial outer membrane enzyme glycerol-3-phosphate acyltransferase esterifies an acyl-group to the sn-1 position of sn-glycerol 3-phosphate to form 1-acyl-sn-glycerol 3-phosphate (lysophosphatidic acid or LPA). Third, the enzyme 1-acyl-sn-glycerol-3-phosphate acyltransferase converts LPA into phosphatidic acid (PA or 1,2-diacyl-sn-glycerol 3-phosphate) by esterifying an acyl-group to the sn-2 position of the glycerol backbone. PA is then transferred to the inner mitochondrial membrane to continue cardiolipin synthesis. Fourth, magnesium-dependent phosphatidate cytidylyltransferase catalyzes the conversion of PA into CDP-diacylglycerol. Fifth, CDP-diacylglycerol--glycerol-3-phosphate 3-phosphatidyltransferase synthesizes phosphatidylglycerophosphate (PGP). Sixth, phosphatidylglycerophosphatase and protein-tyrosine phosphatase dephosphorylates PGP to form phosphatidylglycerol (PG). Last, cardiolipin synthase catalyzes the synthesis of cardiolipin by transferring a phosphatidyl group from a second CDP-diacylglycerol to PG. It requires a divalent metal cation cofactor. Newly synthesized cardiolipins undergo remodeling, a process carried out by the enzyme tafazzin. A mutated tafazzin gene disrupts this post-synthetic remodeling and causes Barth syndrome (BTHS), an X-linked human disease (PMID: 16973164). BTHS patients seem to lack acyl specificity and consequently, many potential cardiolipin species can exist (PMID: 16226238).

## Proteins
Phosphatidate cytidylyltransferase 2 (CDS2, O95674); Cardiolipin synthase (CRLS1, Q9UJA2); CDP-diacylglycerol--glycerol-3-phosphate 3-phosphatidyltransferase, mitochondrial (PGS1, Q32NB8); Glycerol-3-phosphate acyltransferase 1, mitochondrial (GPAM, Q9HCL2); Glycerol-3-phosphate dehydrogenase [NAD(+)], cytoplasmic (GPD1, P21695); Phosphatidylglycerophosphatase and protein-tyrosine phosphatase 1 (PTPMT1, Q8WUK0); 1-acyl-sn-glycerol-3-phosphate acyltransferase epsilon (AGPAT5, Q9NUQ2)

## Metabolites
Anteisoheptadecanoyl-CoA; CDP-DG(i-13:0/a-17:0); CDP-DG(i-13:0/i-16:0); CL(i-13:0/a-17:0/i-13:0/i-16:0); Coenzyme A; Cytidine monophosphate; Cytidine triphosphate; Dihydroxyacetone phosphate; Glycerol 3-phosphate; Hydrogen Ion; Isotridecanoyl-CoA; LPA(i-13:0/0:0); NAD; NADH; PA(i-13:0/a-17:0); PG(i-13:0/a-17:0); PGP(i-13:0/a-17:0); Phosphate; Pyrophosphate; Water

## Reactions
1. NADH + Dihydroxyacetone phosphate + Hydrogen Ion => NAD + Glycerol 3-phosphate; enzyme: Glycerol-3-phosphate dehydrogenase [NAD(+)], cytoplasmic (GPD1)
2. Isotridecanoyl-CoA + Glycerol 3-phosphate => Coenzyme A + LPA(i-13:0/0:0); enzyme: Glycerol-3-phosphate acyltransferase 1, mitochondrial (GPAM)
3. Anteisoheptadecanoyl-CoA + LPA(i-13:0/0:0) => Coenzyme A + PA(i-13:0/a-17:0); enzyme: 1-acyl-sn-glycerol-3-phosphate acyltransferase epsilon (AGPAT5)
4. Cytidine triphosphate + PA(i-13:0/a-17:0) => CDP-DG(i-13:0/a-17:0) + Pyrophosphate; enzyme: Phosphatidate cytidylyltransferase 2 (CDS2); EC 2.7.7.41
5. CDP-DG(i-13:0/a-17:0) + Glycerol 3-phosphate => Cytidine monophosphate + PGP(i-13:0/a-17:0); enzyme: CDP-diacylglycerol--glycerol-3-phosphate 3-phosphatidyltransferase, mitochondrial (PGS1); EC 2.7.8.5
6. Water + PGP(i-13:0/a-17:0) => PG(i-13:0/a-17:0) + Phosphate; enzyme: Phosphatidylglycerophosphatase and protein-tyrosine phosphatase 1 (PTPMT1)
7. CDP-DG(i-13:0/i-16:0) + PG(i-13:0/a-17:0) => Cytidine monophosphate + CL(i-13:0/a-17:0/i-13:0/i-16:0); enzyme: Cardiolipin synthase (CRLS1)

## Linked pathways
Glycolysis via Dihydroxyacetone phosphate

## References
PMID 16678169, PMID 21173190, PMID 22409430, PMID 18238778, PMID 16460752, PMID 24549054, PMID 7772607, PMID 14702039, PMID 17974005